AGORA2 Clostridium bartlettii DSM 16795: Tyrosine metabolism
Organism: Clostridium bartlettii DSM 16795
7 reactions and 7 genes.

1. Arogenate dehydrogenase (NAD+), EC 1.3.1.43
   L-Arogenate + NAD+ ⇌ CO2 + NADH + L-tyrosine  (cytosol)
   Genes: 445973.7.790_24.peg

2. 2-iminoacetate synthase
   S-Adenosyl-L-methionine + NADPH + L-tyrosine ⇌ 5-Deoxyadenosine + H+ + Iminoglycine + L-methionine + NADP+ + p-Cresol  (cytosol)
   Genes: 445973.7.1490.peg

3. Tyrosine Transaminase, EC 2.6.1.1, 2.6.1.5, 2.6.1.57, 2.6.1.9
   2-Oxoglutarate + L-tyrosine ⇌ 3-(4-hydroxyphenyl)pyruvate + L-glutamate  (cytosol)
   Genes: 445973.7.1531_20.peg or 445973.7.2005_17.peg or 445973.7.2722_21_16.peg or 445973.7.2722_21_16.peg or 445973.7.482_21.peg

4. indolepyruvate ferredoxin oxidoreductase (hydroxyphenylpyvurate), EC 1.2.7.8
   3-(4-hydroxyphenyl)pyruvate + CoA + Oxidized ferredoxin + H+ ⇌ CO2 + Reduced ferredoxin + 4-Hydroxyphenylacetyl-CoA  (cytosol)

5. phenylacetate-CoA ligase (hydroxyphenylacetate), EC 6.2.1.-
   4-hydroxyphenylacetate + ATP + CoA ⇌ AMP + 4-Hydroxyphenylacetyl-CoA + Diphosphate  (cytosol)

6. prephenate dehydrogenase, EC 1.3.1.12
   NAD+ + Prephenate → 3-(4-hydroxyphenyl)pyruvate + CO2 + NADH  (cytosol)
   Genes: 445973.7.790_24.peg

7. PrephenateNADP+ oxidoreductase(decarboxylating), EC 1.3.1.13
   NADP+ + Prephenate → 3-(4-hydroxyphenyl)pyruvate + CO2 + NADPH  (cytosol)
   Genes: 445973.7.peg.790

Genes: 445973.7.1490.peg, 445973.7.790_24.peg, 445973.7.peg.790, 445973.7.1531_20.peg, 445973.7.2005_17.peg, 445973.7.2722_21_16.peg, 445973.7.482_21.peg